Glycerophospholipid metabolism in Klebsiella pneumoniae 646 1568 (part 2 of 2)
Subsystem of AGORA2 Klebsiella pneumoniae 646 1568, a genome-scale metabolic model of Klebsiella pneumoniae 646 1568, version 2.01. It holds 211 reactions and 93 genes.
Reactions are grouped by the subsystem they have in other AGORA2 strains.

109. anteisoheptadecanoyl-CDPdiacylglycerol-serine O-phosphatidyltransferase (PSSAAI17), EC 2.7.8.8
   CDP-1,2-dianteisoheptadecanoylglycerol (14-methyl-hexadecanoyl, anteiso-C17) + L-serine => CMP + H+ + Phosphatidylserine (14-methyl-hexadecanoyl, anteiso-C17)  (cytoplasm)
   Genes: J054_RS02910

110. anteisoheptadecanoyl-phosphatidylserine decarboxylase (PSDAI17), EC 4.1.1.65
   H+ + Phosphatidylserine (14-methyl-hexadecanoyl, anteiso-C17) => CO2 + Phosphatidylethanolamine (14-methyl-hexadecanoyl, anteiso-C17)  (cytoplasm)
   Genes: J054_RS12825

111. isotetradecanoyl-glycerol-3-phosphate O-acyltransferase (G3PATI14), EC 2.3.1.15
   Glycerol 3-phosphate + H+ + fa1coa,Iso-C14:0 CoA Isotetradecanoyl-CoA => 1-isotetradecanoyl-sn-glycerol 3-phosphate (12-methyl-tridecanoyl, iso-C14) + CoA  (cytoplasm)
   Genes: WP_002916866.1 or J054_RS02740 or (J054_RS03795 and J054_RS0127305)

112. isotetradecanoyl-1-acylglycerol-3-phosphate O-acyltransferase (ACOAAGPATI14), EC 2.3.1.51
   1-isotetradecanoyl-sn-glycerol 3-phosphate (12-methyl-tridecanoyl, iso-C14) + fa1coa,Iso-C14:0 CoA Isotetradecanoyl-CoA => CoA + H+ + 1,2-diisotetradecanoyl-sn-glycerol 3-phosphate (12-methyl-tridecanoyl, iso-C14)  (cytoplasm)
   Genes: J054_RS03650 or WP_002916826.1

113. isotetradecanoyl-phosphatidate cytidylyltransferase (DASYNI14), EC 2.7.7.41
   CTP + H+ + 1,2-diisotetradecanoyl-sn-glycerol 3-phosphate (12-methyl-tridecanoyl, iso-C14) => CDP-1,2-diisotetradecanoylglycerol (12-methyl-tridecanoyl, iso-C14) + Diphosphate  (cytoplasm)
   Genes: J054_RS05330 or WP_002889318.1

114. isotetradecanoyl-CDPdiacylglycerolsn-glycerol-3-phosphate 3-phosphatidyltransferase (PGSAI14), EC 2.7.8.5
   CDP-1,2-diisotetradecanoylglycerol (12-methyl-tridecanoyl, iso-C14) + Glycerol 3-phosphate => CMP + H+ + Phosphatidylglycerophosphate (12-methyltridecanoyl, iso-C14)  (cytoplasm)
   Genes: J054_RS11810 or WP_002911537.1

115. isotetradecanoyl-Phosphatidylglycerophosphate phosphohydrolase (PGPPI14), EC 3.1.3.27
   H2O + Phosphatidylglycerophosphate (12-methyltridecanoyl, iso-C14) => Phosphatidylglycerol (12-methyltridecanoyl, iso-C14) + phosphate  (cytoplasm)
   Genes: WP_004191729.1 or J054_RS19070 or J054_RS23645 or WP_002901779.1

116. isotetradecanoyl-CDPdiacylglycerol-serine O-phosphatidyltransferase (PSSAI14), EC 2.7.8.8
   CDP-1,2-diisotetradecanoylglycerol (12-methyl-tridecanoyl, iso-C14) + L-serine => CMP + H+ + Phosphatidylserine (12-methyl-tridecanoyl, iso-C14)  (cytoplasm)
   Genes: J054_RS02910

117. isotetradecanoyl-phosphatidylserine decarboxylase (PSDI14), EC 4.1.1.65
   H+ + Phosphatidylserine (12-methyl-tridecanoyl, iso-C14) => CO2 + Phosphatidylethanolamine (12-methyl-tridecanoyl, iso-C14)  (cytoplasm)
   Genes: J054_RS12825

118. isopentadecanoyl-glycerol-3-phosphate O-acyltransferase (G3PATI15), EC 2.3.1.15
   Glycerol 3-phosphate + H+ + fa3coa,Iso-C15:0 CoA Isopentadecanoyl-CoA => 1-isopentadecanoyl-sn-glycerol 3-phosphate (13-methyl-tetradecanoyl, iso-C15) + CoA  (cytoplasm)
   Genes: J054_RS02740 or WP_002916866.1 or (J054_RS03795 and J054_RS0127305)

119. isopentadecanoyl-1-acylglycerol-3-phosphate O-acyltransferase (ACOAAGPATI15), EC 2.3.1.51
   1-isopentadecanoyl-sn-glycerol 3-phosphate (13-methyl-tetradecanoyl, iso-C15) + fa3coa,Iso-C15:0 CoA Isopentadecanoyl-CoA => CoA + H+ + 1,2-diisopentadecanoyl-sn-glycerol 3-phosphate (13-methyl-tetradecanoyl, iso-C15)  (cytoplasm)
   Genes: J054_RS03650 or WP_002916826.1

120. isopentadecanoyl-phosphatidate cytidylyltransferase (DASYNI15), EC 2.7.7.41
   CTP + H+ + 1,2-diisopentadecanoyl-sn-glycerol 3-phosphate (13-methyl-tetradecanoyl, iso-C15) => CDP-1,2-diisopentadecanoylglycerol (13-methyl-tetradecanoyl, iso-C15) + Diphosphate  (cytoplasm)
   Genes: WP_002889318.1 or J054_RS05330

121. isopentadecanoyl-CDPdiacylglycerolsn-glycerol-3-phosphate 3-phosphatidyltransferase (PGSAI15), EC 2.7.8.5
   CDP-1,2-diisopentadecanoylglycerol (13-methyl-tetradecanoyl, iso-C15) + Glycerol 3-phosphate => CMP + H+ + Phosphatidylglycerophosphate (13-methyltetradecanoyl, iso-C15)  (cytoplasm)
   Genes: WP_002911537.1 or J054_RS11810

122. isopentadecanoyl-Phosphatidylglycerophosphate phosphohydrolase (PGPPI15), EC 3.1.3.27
   H2O + Phosphatidylglycerophosphate (13-methyltetradecanoyl, iso-C15) => Phosphatidylglycerol (13-methyltetradecanoyl, iso-C15) + phosphate  (cytoplasm)
   Genes: WP_004191729.1 or J054_RS19070 or J054_RS23645 or WP_002901779.1

123. isopentadecanoyl-CDPdiacylglycerol-serine O-phosphatidyltransferase (PSSAI15), EC 2.7.8.8
   CDP-1,2-diisopentadecanoylglycerol (13-methyl-tetradecanoyl, iso-C15) + L-serine => CMP + H+ + Phosphatidylserine (13-methyl-tetradecanoyl, iso-C15)  (cytoplasm)
   Genes: J054_RS02910

124. isopentadecanoyl-phosphatidylserine decarboxylase (PSDI15), EC 4.1.1.65
   H+ + Phosphatidylserine (13-methyl-tetradecanoyl, iso-C15) => CO2 + Phosphatidylethanolamine (13-methyl-tetradecanoyl, iso-C15)  (cytoplasm)
   Genes: J054_RS12825

125. isohexadecanoyl-glycerol-3-phosphate O-acyltransferase (G3PATI16), EC 2.3.1.15
   Glycerol 3-phosphate + H+ + fa6coa,Iso-C16:0 CoA Isohexadecanoyl-CoA => 1-isohexadecanoyl-sn-glycerol 3-phosphate (14-methyl-pentadecanoyl, iso-C16) + CoA  (cytoplasm)
   Genes: WP_002916866.1 or J054_RS02740 or (J054_RS03795 and J054_RS0127305)

126. isohexadecanoyl-1-acylglycerol-3-phosphate O-acyltransferase (ACOAAGPATI16), EC 2.3.1.51
   1-isohexadecanoyl-sn-glycerol 3-phosphate (14-methyl-pentadecanoyl, iso-C16) + fa6coa,Iso-C16:0 CoA Isohexadecanoyl-CoA => CoA + H+ + 1,2-diisohexadecanoyl-sn-glycerol 3-phosphate (14-methyl-pentadecanoyl, iso-C16)  (cytoplasm)
   Genes: J054_RS03650 or WP_002916826.1

127. isohexadecanoyl-phosphatidate cytidylyltransferase (DASYNI16), EC 2.7.7.41
   CTP + H+ + 1,2-diisohexadecanoyl-sn-glycerol 3-phosphate (14-methyl-pentadecanoyl, iso-C16) => CDP-1,2-diisohexadecanoylglycerol (14-methyl-pentadecanoyl, iso-C16) + Diphosphate  (cytoplasm)
   Genes: WP_002889318.1 or J054_RS05330

128. isohexadecanoyl-CDPdiacylglycerolsn-glycerol-3-phosphate 3-phosphatidyltransferase (PGSAI16), EC 2.7.8.5
   CDP-1,2-diisohexadecanoylglycerol (14-methyl-pentadecanoyl, iso-C16) + Glycerol 3-phosphate => CMP + H+ + Phosphatidylglycerophosphate (14-methylpentadecanoyl, iso-C16)  (cytoplasm)
   Genes: WP_002911537.1 or J054_RS11810

129. isohexadecanoyl-Phosphatidylglycerophosphate phosphohydrolase (PGPPI16), EC 3.1.3.27
   H2O + Phosphatidylglycerophosphate (14-methylpentadecanoyl, iso-C16) => Phosphatidylglycerol (14-methylpentadecanoyl, iso-C16) + phosphate  (cytoplasm)
   Genes: WP_004191729.1 or J054_RS19070 or J054_RS23645 or WP_002901779.1

130. isohexadecanoyl-CDPdiacylglycerol-serine O-phosphatidyltransferase (PSSAI16), EC 2.7.8.8
   CDP-1,2-diisohexadecanoylglycerol (14-methyl-pentadecanoyl, iso-C16) + L-serine => CMP + H+ + Phosphatidylserine (14-methyl-pentadecanoyl, iso-C16)  (cytoplasm)
   Genes: J054_RS02910

131. isohexadecanoyl-phosphatidylserine decarboxylase (PSDI16), EC 4.1.1.65
   H+ + Phosphatidylserine (14-methyl-pentadecanoyl, iso-C16) => CO2 + Phosphatidylethanolamine (14-methyl-pentadecanoyl, iso-C16)  (cytoplasm)
   Genes: J054_RS12825

132. isoheptadecanoyl-glycerol-3-phosphate O-acyltransferase (G3PATI17), EC 2.3.1.15
   Glycerol 3-phosphate + fa11coa, Iso-C17:0 CoA Isoheptadecanoyl-CoA => 1-isoheptadecanoyl-sn-glycerol 3-phosphate (15-methyl-hexadecanoyl, iso-C17) + CoA  (cytoplasm)
   Genes: J054_RS02740 or WP_002916866.1 or (J054_RS03795 and J054_RS0127305)

133. isoheptadecanoyl-1-acylglycerol-3-phosphate O-acyltransferase (ACOAAGPATI17), EC 2.3.1.51
   1-isoheptadecanoyl-sn-glycerol 3-phosphate (15-methyl-hexadecanoyl, iso-C17) + fa11coa, Iso-C17:0 CoA Isoheptadecanoyl-CoA => CoA + 1,2-diisoheptadecanoyl-sn-glycerol 3-phosphate (15-methyl-hexadecanoyl, iso-C17)  (cytoplasm)
   Genes: J054_RS03650 or WP_002916826.1

134. isoheptadecanoyl-phosphatidate cytidylyltransferase (DASYNI17), EC 2.7.7.41
   CTP + H+ + 1,2-diisoheptadecanoyl-sn-glycerol 3-phosphate (15-methyl-hexadecanoyl, iso-C17) => CDP-1,2-diisoheptadecanoylglycerol (15-methyl-hexadecanoyl, iso-C17) + Diphosphate  (cytoplasm)
   Genes: WP_002889318.1 or J054_RS05330

135. isoheptadecanoyl-CDPdiacylglycerolsn-glycerol-3-phosphate 3-phosphatidyltransferase (PGSAI17), EC 2.7.8.5
   CDP-1,2-diisoheptadecanoylglycerol (15-methyl-hexadecanoyl, iso-C17) + Glycerol 3-phosphate => CMP + H+ + Phosphatidylglycerophosphate (15-methyl-hexadecanoyl, iso-C17)  (cytoplasm)
   Genes: WP_002911537.1 or J054_RS11810

136. isoheptadecanoyl-Phosphatidylglycerophosphate phosphohydrolase (PGPPI17), EC 3.1.3.27
   H2O + Phosphatidylglycerophosphate (15-methyl-hexadecanoyl, iso-C17) => Phosphatidylglycerol (15-methyl-hexadecanoyl, iso-C17) + phosphate  (cytoplasm)
   Genes: J054_RS19070 or WP_004191729.1 or J054_RS23645 or WP_002901779.1

137. isoheptadecanoyl-CDPdiacylglycerol-serine O-phosphatidyltransferase (PSSAI17), EC 2.7.8.8
   CDP-1,2-diisoheptadecanoylglycerol (15-methyl-hexadecanoyl, iso-C17) + L-serine => CMP + H+ + Phosphatidylserine (15-methyl-hexadecanoyl, iso-C17)  (cytoplasm)
   Genes: J054_RS02910

138. isoheptadecanoyl-phosphatidylserine decarboxylase (PSDI17), EC 4.1.1.65
   H+ + Phosphatidylserine (15-methyl-hexadecanoyl, iso-C17) => CO2 + Phosphatidylethanolamine (15-methyl-hexadecanoyl, iso-C17)  (cytoplasm)
   Genes: J054_RS12825

139. glycerol-3-phosphate dehydrogenase (NADP) (G3PD2), EC 1.1.1.94
   Glycerol 3-phosphate + NADP+ => Dihydroxyacetone phosphate + H+ + NADPH  (cytoplasm)
   Genes: J054_RS22885 or J054_RS22885

140. glycerol-3-phosphate dehydrogenase (ubiquinone-8) (G3PD5), EC 1.1.99.5
   Glycerol 3-phosphate + Ubiquinone-8 => Dihydroxyacetone phosphate + Ubiquinol-8  (cytoplasm)
   Genes: WP_002920554.1

141. glycerol-3-phosphate dehydrogenase (menaquinone-8) (G3PD6), EC 1.1.99.5
   Glycerol 3-phosphate + Menaquinone 8 => Dihydroxyacetone phosphate + Menaquinol 8  (cytoplasm)
   Genes: J054_RS21820 or ((J054_RS01180 or WP_004151111.1) and J054_RS01185)

142. glycerol-3-phosphate dehydrogenase (demethylmenaquinone-8) (G3PD7), EC 1.1.99.5
   2-Demethylmenaquinone 8 + Glycerol 3-phosphate => 2-Demethylmenaquinol 8 + Dihydroxyacetone phosphate  (cytoplasm)
   Genes: J054_RS21820 or ((J054_RS01180 or WP_004151111.1) and J054_RS01185)

143. glycerol 3 phosphate dehydrogenase FAD irreversible (G3PD8i)
   FAD + Glycerol 3-phosphate => Dihydroxyacetone phosphate + FADH2  (cytoplasm)
   Genes: WP_004151111.1 or J054_RS01180 or J054_RS21820 or J054_RS01185 or WP_002920554.1

144. Phosphatidylserine syntase (n-C14:0) (PSSA140), EC 2.7.8.8
   CDP-1,2-ditetradecanoylglycerol + L-serine => CMP + H+ + phosphatidylserine (ditetradecanoyl, n-C14:0)  (cytoplasm)
   Genes: J054_RS02910

145. Phosphatidylserine decarboxylase (n-C14:0) (PSD140), EC 4.1.1.65
   H+ + phosphatidylserine (ditetradecanoyl, n-C14:0) => CO2 + phosphatidylethanolamine (ditetradecanoyl, n-C14:0)  (cytoplasm)
   Genes: J054_RS12825

146. N-Acyl-L-amino-acid amidohydrolase (ALAAH)
   N-Acyl-L-amino acid + H2O <=> R total + H+ + L-2-Amino acid  (cytoplasm)
   Genes: WP_002913766.1

147. 6-carboxyhexanoate-CoA ligase (CHCOAL), EC 6.2.1.14
   ATP + CoA + Pimelate => AMP + Pimeloyl-CoA + Diphosphate  (cytoplasm)

148. Choline Phosphate Cytididyltransferase (CHLPCTD), EC 2.7.7.15
   choline phosphate(1-) + CTP + H+ => CDPcholine + Diphosphate  (cytoplasm)
   Genes: WP_071526609.1

149. 1-Alkyl-2-acylglycerol: choline phosphotransferase (AAGPT)
   1-alkyl 2-acylglycerol + CDPcholine <=> 1-alkyl 2-acylglycerol 3-phosphocholine + CMP + H2O + H+  (cytoplasm)
   Genes: WP_004152903.1

150. CDP-choline:1-alkyl-2-acetylglycerol cholinephosphotransferase (CDPCCPT)
   1-Alkyl-2-acetyl-sn-glycerol + CDPcholine <=> 2-Acetyl-1-alkyl-sn-glycero-3-phosphocholine + CMP + H+  (cytoplasm)
   Genes: WP_004152903.1

151. Choline-Phosphate Cytidylyltransferase (CPCTDTX), EC 2.7.7.15
   CTP + H+ + N-Trimethyl-2-aminoethylphosphonate => CMP-N-trimethyl-2-aminoethylphosphonate + Diphosphate  (cytoplasm)
   Genes: WP_071526609.1

152. diacylglycerol kinase (n-C12:0) (DAGK120), EC 2.7.1.107
   1,2-Diacyl-sn-glycerol (didodecanoyl, n-C12:0) + ATP => ADP + H+ + 1,2-didodecanoyl-sn-glycerol 3-phosphate  (cytoplasm)
   Genes: J054_RS02735 or WP_002884819.1

153. diacylglycerol kinase (n-C14:0) (DAGK140), EC 2.7.1.107
   1,2-Diacyl-sn-glycerol (ditetradecanoyl, n-C14:0) + ATP => ADP + H+ + 1,2-ditetradecanoyl-sn-glycerol 3-phosphate  (cytoplasm)
   Genes: WP_002884819.1 or J054_RS02735

154. diacylglycerol kinase (n-C14:1) (DAGK141), EC 2.7.1.107
   1,2-Diacyl-sn-glycerol (ditetradec-7-enoyl, n-C14:1) + ATP => ADP + H+ + 1,2-ditetradec-7-enoyl-sn-glycerol 3-phosphate  (cytoplasm)
   Genes: WP_002884819.1 or J054_RS02735

155. diacylglycerol kinase (n-C16:0) (DAGK160), EC 2.7.1.107
   1,2-Diacyl-sn-glycerol (dihexadecanoyl, n-C16:0) + ATP => ADP + H+ + 1,2-dihexadecanoyl-sn-glycerol 3-phosphate  (cytoplasm)
   Genes: J054_RS02735 or WP_002884819.1

156. diacylglycerol kinase (n-C16:1) (DAGK161), EC 2.7.1.107
   1,2-Diacyl-sn-glycerol (dihexadec-9-enoyl, n-C16:1) + ATP => ADP + H+ + 1,2-dihexadec-9-enoyl-sn-glycerol 3-phosphate  (cytoplasm)
   Genes: J054_RS02735 or WP_002884819.1

157. diacylglycerol kinase (n-C18:0) (DAGK180), EC 2.7.1.107
   1,2-Diacyl-sn-glycerol (dioctadecanoyl, n-C18:0) + ATP => ADP + H+ + 1,2-dioctadecanoyl-sn-glycerol 3-phosphate  (cytoplasm)
   Genes: J054_RS02735 or WP_002884819.1

158. diacylglycerol kinase (n-C18:1) (DAGK181), EC 2.7.1.107
   1,2-Diacyl-sn-glycerol (dioctadec-11-enoyl, n-C18:1) + ATP => ADP + H+ + 1,2-dioctadec-11-enoyl-sn-glycerol 3-phosphate  (cytoplasm)
   Genes: J054_RS02735 or WP_002884819.1

159. Ethanolamine-Phosphate Cytidylyltransferase (EPCTX), EC 2.7.7.14
   (2-Aminoethyl)phosphonate + CTP + H+ => CMP-2-aminoethylphosphonate + Diphosphate  (cytoplasm)
   Genes: J054_RS16470

160. Glycerophosphodiester Phosphodiesterase (Glycerophosphocholine) (GPDDA1), EC 3.1.4.2, 3.1.4.46
   sn-Glycero-3-phosphocholine + H2O => Choline + Glycerol 3-phosphate + H+  (cytoplasm)
   Genes: WP_002889724.1 or WP_002913018.1 or J054_RS21910 or WP_002920785.1 or J054_RS09260 or J054_RS01195

161. Choline dehydrogenase (NADP) (CHOLDH)
   Choline + NADP+ <=> betaine aldehyde + H+ + NADPH  (cytoplasm)
   Genes: WP_002904422.1 or J054_RS00070 or J054_RS0126255 or J054_RS18205 or WP_004151427.1 or WP_004151164.1 or WP_002901258.1 or J054_RS18480 or J054_RS22195 or J054_RS22515 or WP_002901714.1 or WP_002886990.1 or J054_RS06875 or WP_004151585.1

162. Phosphatidylcholine:Sterol O-Acyltransferase (HMR_0634), EC 2.3.1.43
   cholesterol + Phosphatidylcholine => lysophosphatidylcholine + cholesterol ester  (cytoplasm)
   Genes: J054_RS01275 or WP_004151700.1

163. Lysolecithin 2,3-acylmutase (LPCHOL23AM)
   2-Acyl-Sn-Glycero-3-Phosphocholine <=> lysophosphatidylcholine  (cytoplasm)
   Genes: WP_002918370.1 or J054_RS06350

164. anteisoheptadecanoyl-Diacylglycerol kinase (IAHDGK), EC 2.7.1.107
   1,2-Dianteisoheptadecanoyl-sn-glycerol + ATP => ADP + H+ + 1,2-dianteisoheptadecanoyl-sn-glycerol 3-phosphate (14-methyl-hexadecanoyl, anteiso-C17)  (cytoplasm)
   Genes: J054_RS02735 or WP_002884819.1

165. anteisopentadecanoyl-Diacylglycerol kinase (IAPDGK), EC 2.7.1.107
   1,2-Dianteisopentadecanoyl-sn-glycerol + ATP => ADP + H+ + 1,2-dianteisopentadecanoyl-sn-glycerol 3-phosphate (12-methyl-tetradecanoyl, anteiso-C15)  (cytoplasm)
   Genes: WP_002884819.1 or J054_RS02735

166. isoheptadecanoyl-Diacylglycerol kinase (IHDGK), EC 2.7.1.107
   1,2-Diisoheptadecanoyl-sn-glycerol + ATP => ADP + H+ + 1,2-diisoheptadecanoyl-sn-glycerol 3-phosphate (15-methyl-hexadecanoyl, iso-C17)  (cytoplasm)
   Genes: WP_002884819.1 or J054_RS02735

167. isohexadecanoyl-Diacylglycerol kinase (IHXDGK), EC 2.7.1.107
   1,2-Diisohexadecanoyl-sn-glycerol + ATP => ADP + H+ + 1,2-diisohexadecanoyl-sn-glycerol 3-phosphate (14-methyl-pentadecanoyl, iso-C16)  (cytoplasm)
   Genes: J054_RS02735 or WP_002884819.1

168. isopentadecanoyl-Diacylglycerol kinase (IPDGK), EC 2.7.1.107
   1,2-Diisopentadecanoyl-sn-glycerol + ATP => ADP + H+ + 1,2-diisopentadecanoyl-sn-glycerol 3-phosphate (13-methyl-tetradecanoyl, iso-C15)  (cytoplasm)
   Genes: WP_002884819.1 or J054_RS02735

169. isotetradecanoyl-Diacylglycerol kinase (ITDGK), EC 2.7.1.107
   1,2-Diisotetradecanoyl-sn-glycerol + ATP => ADP + H+ + 1,2-diisotetradecanoyl-sn-glycerol 3-phosphate (12-methyl-tridecanoyl, iso-C14)  (cytoplasm)
   Genes: J054_RS02735 or WP_002884819.1

170. Lysophospholipase L1 (2-acylglycerophosphoethanolamine, n-C12:0) (LPLIPAL1E120), EC 3.1.1.5
   1-Acyl-sn-glycero-3-phosphoethanolamine (n-C12:0) + H2O => laurate + sn-Glycero-3-phosphoethanolamine + H+  (cytoplasm)
   Genes: J054_RS10990 or WP_002883412.1

171. Glycerophosphodiester phosphodiesterase (Glycerophosphoethanolamine) (GPDDA2), EC 3.1.4.46
   sn-Glycero-3-phosphoethanolamine + H2O => Ethanolamine + Glycerol 3-phosphate + H+  (cytoplasm)
   Genes: J054_RS09260 or WP_002920785.1 or J054_RS21910 or WP_002913018.1 or WP_002889724.1 or J054_RS01195

172. Lysophospholipase L1 (2-acylglycerophosphoethanolamine, n-C14:0) (LPLIPAL1E140), EC 3.1.1.5
   1-Acyl-sn-glycero-3-phosphoethanolamine (n-C14:0) + H2O => sn-Glycero-3-phosphoethanolamine + H+ + tetradecanoate (n-C14:0)  (cytoplasm)
   Genes: J054_RS10990 or WP_002883412.1

173. Lysophospholipase L1 (2-acylglycerophosphoethanolamine, n-C14:1) (LPLIPAL1E141), EC 3.1.1.5
   1-Acyl-sn-glycero-3-phosphoethanolamine (n-C14:1) + H2O => sn-Glycero-3-phosphoethanolamine + H+ + tetradecenoate (n-C14:1)  (cytoplasm)
   Genes: J054_RS10990 or WP_002883412.1

174. Lysophospholipase L1 (2-acylglycerophosphoethanolamine, n-C16:0) (LPLIPAL1E160), EC 3.1.1.5
   1-Acyl-sn-glycero-3-phosphoethanolamine (n-C16:0) + H2O => sn-Glycero-3-phosphoethanolamine + H+ + Hexadecanoate (n-C16:0)  (cytoplasm)
   Genes: WP_002883412.1 or J054_RS10990

175. Lysophospholipase L1 (2-acylglycerophosphoethanolamine, n-C16:1) (LPLIPAL1E161), EC 3.1.1.5
   1-Acyl-sn-glycero-3-phosphoethanolamine (n-C16:1) + H2O => sn-Glycero-3-phosphoethanolamine + H+ + Hexadecenoate (n-C16:1)  (cytoplasm)
   Genes: J054_RS10990 or WP_002883412.1

176. Lysophospholipase L1 (2-acylglycerophosphoethanolamine, n-C18:0) (LPLIPAL1E180), EC 3.1.1.5
   1-Acyl-sn-glycero-3-phosphoethanolamine (n-C18:0) + H2O => sn-Glycero-3-phosphoethanolamine + H+ + octadecanoate (n-C18:0)  (cytoplasm)
   Genes: WP_002883412.1 or J054_RS10990

177. Lysophospholipase L1 (2-acylglycerophosphoethanolamine, n-C18:1) (LPLIPAL1E181), EC 3.1.1.5
   1-Acyl-sn-glycero-3-phosphoethanolamine (n-C18:1) + H2O => sn-Glycero-3-phosphoethanolamine + H+ + octadecenoate (n-C18:1)  (cytoplasm)
   Genes: J054_RS10990 or WP_002883412.1

178. Lysophospholipase L1 (2-acylglycerophosphoglycerol, n-C12:0) (LPLIPAL1G120), EC 3.1.1.5
   1-Acyl-sn-glycero-3-phosphoglycerol (n-C12:0) + H2O => laurate + Glycerophosphoglycerol + H+  (cytoplasm)
   Genes: WP_002883412.1 or J054_RS10990

179. Glycerophosphodiester phosphodiesterase (Glycerophosphoglycerol) (GPDDA4), EC 3.1.4.46
   Glycerophosphoglycerol + H2O => Glycerol 3-phosphate + Glycerol + H+  (cytoplasm)
   Genes: WP_002913018.1 or WP_002889724.1 or WP_002920785.1 or J054_RS09260 or J054_RS21910 or J054_RS01195

180. Lysophospholipase L1 (2-acylglycerophosphoglycerol, n-C14:0) (LPLIPAL1G140), EC 3.1.1.5
   1-Acyl-sn-glycero-3-phosphoglycerol (n-C14:0) + H2O => Glycerophosphoglycerol + H+ + tetradecanoate (n-C14:0)  (cytoplasm)
   Genes: WP_002883412.1 or J054_RS10990

181. Lysophospholipase L1 (2-acylglycerophosphoglycerol, n-C14:1) (LPLIPAL1G141), EC 3.1.1.5
   1-Acyl-sn-glycero-3-phosphoglycerol (n-C14:1) + H2O => Glycerophosphoglycerol + H+ + tetradecenoate (n-C14:1)  (cytoplasm)
   Genes: WP_002883412.1 or J054_RS10990

182. Lysophospholipase L1 (2-acylglycerophosphoglycerol, n-C16:0) (LPLIPAL1G160), EC 3.1.1.5
   1-Acyl-sn-glycero-3-phosphoglycerol (n-C16:0) + H2O => Glycerophosphoglycerol + H+ + Hexadecanoate (n-C16:0)  (cytoplasm)
   Genes: J054_RS10990 or WP_002883412.1

183. Lysophospholipase L1 (2-acylglycerophosphoglycerol, n-C16:1) (LPLIPAL1G161), EC 3.1.1.5
   1-Acyl-sn-glycero-3-phosphoglycerol (n-C16:1) + H2O => Glycerophosphoglycerol + H+ + Hexadecenoate (n-C16:1)  (cytoplasm)
   Genes: J054_RS10990 or WP_002883412.1

184. Lysophospholipase L1 (2-acylglycerophosphoglycerol, n-C18:0) (LPLIPAL1G180), EC 3.1.1.5
   1-Acyl-sn-glycero-3-phosphoglycerol (n-C18:0) + H2O => Glycerophosphoglycerol + H+ + octadecanoate (n-C18:0)  (cytoplasm)
   Genes: WP_002883412.1 or J054_RS10990

185. Lysophospholipase L1 (2-acylglycerophosphoglycerol, n-C18:1) (LPLIPAL1G181), EC 3.1.1.5
   1-Acyl-sn-glycero-3-phosphoglycerol (n-C18:1) + H2O => Glycerophosphoglycerol + H+ + octadecenoate (n-C18:1)  (cytoplasm)
   Genes: J054_RS10990 or WP_002883412.1

186. Lysophospholipase L2 (2-acylglycerophosphotidate, n-C12:0) (LPLIPAL2A120), EC 3.1.1.5
   2-dodecanoyl-sn-glycerol 3-phosphate + H2O => laurate + Glycerol 3-phosphate + 2 H+  (cytoplasm)
   Genes: WP_002883412.1 or J054_RS10990

187. Lysophospholipase L2 (2-acylglycerophosphotidate, n-C14:0) (LPLIPAL2A140), EC 3.1.1.5
   2-tetradecanoyl-sn-glycerol 3-phosphate + H2O => Glycerol 3-phosphate + 2 H+ + tetradecanoate (n-C14:0)  (cytoplasm)
   Genes: J054_RS10990 or WP_002883412.1

188. Lysophospholipase L2 (2-acylglycerophosphotidate, n-C14:1) (LPLIPAL2A141), EC 3.1.1.5
   2-tetradec-7-enoyl-sn-glycerol 3-phosphate + H2O => Glycerol 3-phosphate + 2 H+ + tetradecenoate (n-C14:1)  (cytoplasm)
   Genes: WP_002883412.1 or J054_RS10990

189. Lysophospholipase L2 (2-acylglycerophosphotidate, n-C16:0) (LPLIPAL2A160), EC 3.1.1.5
   2-hexadecanoyl-sn-glycerol 3-phosphate + H2O => Glycerol 3-phosphate + 2 H+ + Hexadecanoate (n-C16:0)  (cytoplasm)
   Genes: WP_002883412.1 or J054_RS10990

190. Lysophospholipase L2 (2-acylglycerophosphotidate, n-C16:1) (LPLIPAL2A161), EC 3.1.1.5
   2-hexadec-9-enoyl-sn-glycerol 3-phosphate + H2O => Glycerol 3-phosphate + 2 H+ + Hexadecenoate (n-C16:1)  (cytoplasm)
   Genes: WP_002883412.1 or J054_RS10990

191. Lysophospholipase L2 (2-acylglycerophosphotidate, n-C18:0) (LPLIPAL2A180), EC 3.1.1.5
   2-octadecanoyl-sn-glycerol 3-phosphate + H2O => Glycerol 3-phosphate + 2 H+ + octadecanoate (n-C18:0)  (cytoplasm)
   Genes: WP_002883412.1 or J054_RS10990

192. Lysophospholipase L2 (2-acylglycerophosphotidate, n-C18:1) (LPLIPAL2A181), EC 3.1.1.5
   2-octadec-11-enoyl-sn-glycerol 3-phosphate + H2O => Glycerol 3-phosphate + 2 H+ + octadecenoate (n-C18:1)  (cytoplasm)
   Genes: J054_RS10990 or WP_002883412.1

193. Lysophospholipase L2 (2-acylglycerophosphoethanolamine, n-C12:0) (LPLIPAL2E120), EC 3.1.1.5
   2-Acyl-sn-glycero-3-phosphoethanolamine (n-C12:0) + H2O => laurate + sn-Glycero-3-phosphoethanolamine + H+  (cytoplasm)
   Genes: J054_RS10990 or WP_002883412.1

194. Lysophospholipase L2 (2-acylglycerophosphoethanolamine, n-C14:0) (LPLIPAL2E140), EC 3.1.1.5
   2-Acyl-sn-glycero-3-phosphoethanolamine (n-C14:0) + H2O => sn-Glycero-3-phosphoethanolamine + H+ + tetradecanoate (n-C14:0)  (cytoplasm)
   Genes: WP_002883412.1 or J054_RS10990

195. Lysophospholipase L2 (2-acylglycerophosphoethanolamine, n-C14:1) (LPLIPAL2E141), EC 3.1.1.5
   2-Acyl-sn-glycero-3-phosphoethanolamine (n-C14:1) + H2O => sn-Glycero-3-phosphoethanolamine + H+ + tetradecenoate (n-C14:1)  (cytoplasm)
   Genes: J054_RS10990 or WP_002883412.1

196. Lysophospholipase L2 (2-acylglycerophosphoethanolamine, n-C16:0) (LPLIPAL2E160), EC 3.1.1.5
   2-Acyl-sn-glycero-3-phosphoethanolamine (n-C16:0) + H2O => sn-Glycero-3-phosphoethanolamine + H+ + Hexadecanoate (n-C16:0)  (cytoplasm)
   Genes: WP_002883412.1 or J054_RS10990

197. Lysophospholipase L2 (2-acylglycerophosphoethanolamine, n-C16:1) (LPLIPAL2E161), EC 3.1.1.5
   2-Acyl-sn-glycero-3-phosphoethanolamine (n-C16:1) + H2O => sn-Glycero-3-phosphoethanolamine + H+ + Hexadecenoate (n-C16:1)  (cytoplasm)
   Genes: WP_002883412.1 or J054_RS10990

198. Lysophospholipase L2 (2-acylglycerophosphoethanolamine, n-C18:0) (LPLIPAL2E180), EC 3.1.1.5
   2-Acyl-sn-glycero-3-phosphoethanolamine (n-C18:0) + H2O => sn-Glycero-3-phosphoethanolamine + H+ + octadecanoate (n-C18:0)  (cytoplasm)
   Genes: J054_RS10990 or WP_002883412.1

199. Lysophospholipase L2 (2-acylglycerophosphoethanolamine, n-C18:1) (LPLIPAL2E181), EC 3.1.1.5
   2-Acyl-sn-glycero-3-phosphoethanolamine (n-C18:1) + H2O => sn-Glycero-3-phosphoethanolamine + H+ + octadecenoate (n-C18:1)  (cytoplasm)
   Genes: WP_002883412.1 or J054_RS10990

200. Lysophospholipase L2 (2-acylglycerophosphoglycerol, n-C12:0) (LPLIPAL2G120), EC 3.1.1.5
   2-Acyl-sn-glycero-3-phosphoglycerol (n-C12:0) + H2O => laurate + Glycerophosphoglycerol + H+  (cytoplasm)
   Genes: WP_002883412.1 or J054_RS10990

201. Lysophospholipase L2 (2-acylglycerophosphoglycerol, n-C14:0) (LPLIPAL2G140), EC 3.1.1.5
   2-Acyl-sn-glycero-3-phosphoglycerol (n-C14:0) + H2O => Glycerophosphoglycerol + H+ + tetradecanoate (n-C14:0)  (cytoplasm)
   Genes: J054_RS10990 or WP_002883412.1

202. Lysophospholipase L2 (2-acylglycerophosphoglycerol, n-C14:1) (LPLIPAL2G141), EC 3.1.1.5
   2-Acyl-sn-glycero-3-phosphoglycerol (n-C14:1) + H2O => Glycerophosphoglycerol + H+ + tetradecenoate (n-C14:1)  (cytoplasm)
   Genes: WP_002883412.1 or J054_RS10990

203. Lysophospholipase L2 (2-acylglycerophosphoglycerol, n-C16:0) (LPLIPAL2G160), EC 3.1.1.5
   2-Acyl-sn-glycero-3-phosphoglycerol (n-C16:0) + H2O => Glycerophosphoglycerol + H+ + Hexadecanoate (n-C16:0)  (cytoplasm)
   Genes: WP_002883412.1 or J054_RS10990

204. Lysophospholipase L2 (2-acylglycerophosphoglycerol, n-C16:1) (LPLIPAL2G161), EC 3.1.1.5
   2-Acyl-sn-glycero-3-phosphoglycerol (n-C16:1) + H2O => Glycerophosphoglycerol + H+ + Hexadecenoate (n-C16:1)  (cytoplasm)
   Genes: WP_002883412.1 or J054_RS10990

205. Lysophospholipase L2 (2-acylglycerophosphoglycerol, n-C18:0) (LPLIPAL2G180), EC 3.1.1.5
   2-Acyl-sn-glycero-3-phosphoglycerol (n-C18:0) + H2O => Glycerophosphoglycerol + H+ + octadecanoate (n-C18:0)  (cytoplasm)
   Genes: WP_002883412.1 or J054_RS10990

206. Lysophospholipase L2 (2-acylglycerophosphoglycerol, n-C18:1) (LPLIPAL2G181), EC 3.1.1.5
   2-Acyl-sn-glycero-3-phosphoglycerol (n-C18:1) + H2O => Glycerophosphoglycerol + H+ + octadecenoate (n-C18:1)  (cytoplasm)
   Genes: J054_RS10990 or WP_002883412.1

207. Serine-phosphoethanolamine ethanolaminephosphohydrolase (SERPEAPH)
   H2O + Serine phosphoethanolamine <=> O-phosphonatoethanaminium(1-) + H+ + L-serine  (cytoplasm)
   Genes: J054_RS03700 or J054_RS06860

208. Phosphoethanolamine Cytidyltransferase (PETHCT), EC 2.7.7.14
   CTP + O-phosphonatoethanaminium(1-) + H+ => CDP-ethanolamine(1-) + Diphosphate  (cytoplasm)
   Genes: J054_RS16470

209. Alkyl Acylglycerol Phosphoethanolamine Transferase (AGLPET)
   1-alkyl 2-acylglycerol + CDP-ethanolamine(1-) + H+ => 1-alkyl 2-acylglycerol 3-phosphoethanolamine + CMP + H2O  (cytoplasm)
   Genes: J054_RS14590 or WP_002888562.1

210. S-Adenosyl-L-Methionine:Ethanolamine-Phosphate N-Methyltransferase (r0480), EC 2.1.1.103
   S-Adenosyl-L-methionine + O-phosphonatoethanaminium(1-) <=> N-methylethanolaminium phosphate(1-) + S-Adenosyl-L-homocysteine + H+  (cytoplasm)
   Genes: WP_004150429.1

211. CTP:N-methylethanolamine-phosphate cytidylyltransferase (MEAPCT)
   N-methylethanolaminium phosphate(1-) + CTP + H+ <=> CDP-N-methylethanolamine + Diphosphate  (cytoplasm)
   Genes: J054_RS08365 or WP_004151063.1